One subsystem of BiGGr 2810408_4, a genome-scale metabolic model of Escherichia coli O176:H45 (genome 2810408.4): 39 reactions and 20 genes.
The model file names no subsystems; reactions are grouped by the subsystem or pathway that their identifiers have in BiGG, VMH, KEGG or MetaCyc, so a group may be only a fragment of its pathway.

1. Guanine transport via diffusion (extracellular to periplasm)
   guanine [extracellular space] <=> guanine [periplasm]
   Genes: GBDBDDFG_03372

2. inosine transport via diffusion (extracellular to periplasm)
   inosine [extracellular space] <=> inosine [periplasm]
   Genes: GBDBDDFG_03372

3. maltoseMaltotriose transport via diffusion (extracellular to periplasm) irreversible
   maltose [extracellular space] => maltose [periplasm]
   Genes: GBDBDDFG_04096

4. deoxyuridine transport via diffusion (extracellular to periplasm)
   2'-deoxyuridine [extracellular space] <=> 2'-deoxyuridine [periplasm]
   Genes: GBDBDDFG_03372

5. aerobactin secretion (to extracellular)
   aerobactinate(3-) [periplasm] + hydron [periplasm] => aerobactinate(3-) [extracellular space] + hydron [cytosol]

6. uridine transport via diffusion (extracellular to periplasm)
   uridine [extracellular space] <=> uridine [periplasm]
   Genes: GBDBDDFG_03372

7. protoheme transport irreversible out via diffusion (periplasm to extracellular)
   ferroheme b(2-) [periplasm] => ferroheme b(2-) [extracellular space]

8. Fatty acid (dodecanoate) transport via facilitated irreversible diffusion (extracellular to periplasm)
   dodecanoate [extracellular space] => dodecanoate [periplasm]
   Genes: GBDBDDFG_01374

9. Tetradecanoate transport via facilitated irreversible diffusion (extracellular to periplasm)
   tetradecanoate [extracellular space] => tetradecanoate [periplasm]
   Genes: GBDBDDFG_01374

10. Hexadecanoate transport via facilitated irreversible diffusion (extracellular to periplasm)
   hexadecanoate [extracellular space] => hexadecanoate [periplasm]
   Genes: GBDBDDFG_01374

11. Octadecanoate transport via facilitated irreversible diffusion (extracellular to periplasm)
   octadecanoate [extracellular space] => octadecanoate [periplasm]
   Genes: GBDBDDFG_01374

12. Octadecenoate (n-C18:1) transport via facilitated irreversible diffusion (extracellular to periplasm)
   oleate [extracellular space] => oleate [periplasm]
   Genes: GBDBDDFG_01374

13. adenosine transport via diffusion (extracellular to periplasm)
   adenosine [extracellular space] <=> adenosine [periplasm]
   Genes: GBDBDDFG_03372

14. deoxyadenosine transport via diffusion (extracellular to periplasm)
   2'-deoxyadenosine [extracellular space] <=> 2'-deoxyadenosine [periplasm]
   Genes: GBDBDDFG_03372

15. deoxycytidine transport via diffusion (extracellular to periplasm)
   2'-deoxycytidine [extracellular space] <=> 2'-deoxycytidine [periplasm]
   Genes: GBDBDDFG_03372

16. N-acetylneuraminate transport via diffusion (extracellular to periplasm)
   N-acetyl-beta-neuraminate [extracellular space] <=> N-acetyl-beta-neuraminate [periplasm]
   Genes: GBDBDDFG_02784 or GBDBDDFG_01506

17. copper transport out via proton antiport
   copper(1+) [cytosol] + hydron [extracellular space] => copper(1+) [extracellular space] + hydron [cytosol]
   Genes: GBDBDDFG_03233 and GBDBDDFG_03231 and GBDBDDFG_03232 and GBDBDDFG_03230

18. Tetradecenoate transport via facilitated irreversible diffusion (extracellular to periplasm)
   myristoleate [extracellular space] => myristoleate [periplasm]
   Genes: GBDBDDFG_01374

19. Hexadecenoate transport via facilitated irreversible diffusion (extracellular to periplasm)
   palmitoleate [extracellular space] => palmitoleate [periplasm]
   Genes: GBDBDDFG_01374

20. myo-inositol phosphate transport via diffusion (extracellular to periplasm)
   myo-inositol hexakisphosphate(12-) [extracellular space] => myo-inositol hexakisphosphate(12-) [periplasm]

21. Chloramphenicol transport via TolC system
   chloramphenicol [periplasm] + hydron [periplasm] => chloramphenicol [extracellular space] + hydron [cytosol]
   Genes: (GBDBDDFG_03319 and GBDBDDFG_00662 and GBDBDDFG_01245) or (GBDBDDFG_03319 and GBDBDDFG_00662 and GBDBDDFG_03320)

22. Minocycline transport via TolC system
   hydron [periplasm] + minocycline zwitterion [periplasm] => hydron [cytosol] + minocycline zwitterion [extracellular space]
   Genes: (GBDBDDFG_03319 and GBDBDDFG_00662 and GBDBDDFG_01245) or (GBDBDDFG_03319 and GBDBDDFG_00662 and GBDBDDFG_03320)

23. Doxorubicin transport via TolC system
   doxorubicin [periplasm] + hydron [periplasm] => doxorubicin [extracellular space] + hydron [cytosol]
   Genes: (GBDBDDFG_03319 and GBDBDDFG_00662 and GBDBDDFG_03320) or (GBDBDDFG_03319 and GBDBDDFG_00662 and GBDBDDFG_01245)

24. Tetracycline transport via TolC system
   hydron [periplasm] + tetracycline zwitterion [periplasm] => hydron [cytosol] + tetracycline zwitterion [extracellular space]
   Genes: (GBDBDDFG_03319 and GBDBDDFG_00662 and GBDBDDFG_01245) or (GBDBDDFG_03319 and GBDBDDFG_00662 and GBDBDDFG_03320)

25. Methane Transport(extracellular via diffusion)
   methane [extracellular space] <=> methane [periplasm]

26. 2-Deoxy-D-glucose transport via diffusion (extracellular)
   2-deoxy-D-glucopyranose [extracellular space] <=> 2-deoxy-D-glucopyranose [periplasm]
   Genes: GBDBDDFG_02393 or GBDBDDFG_03524 or GBDBDDFG_01506 or GBDBDDFG_02784

27. Cob(1)alamin transport via ton system (extermal)
   cob(I)alamin(1-) [extracellular space] + hydron [periplasm] => cob(I)alamin(1-) [periplasm] + hydron [cytosol]
   Genes: GBDBDDFG_02492 and GBDBDDFG_00690 and GBDBDDFG_00689 and GBDBDDFG_04167

28. Cobinamide transport via ton system (extermal)
   cobinamide [extracellular space] + hydron [periplasm] => cobinamide [periplasm] + hydron [cytosol]
   Genes: GBDBDDFG_02492 and GBDBDDFG_00690 and GBDBDDFG_00689 and GBDBDDFG_04167

29. Ai2 transport, outer membrane
   (2R,4S)-2-methyltetrahydrofuran-2,3,3,4-tetrol [extracellular space] <=> (2R,4S)-2-methyltetrahydrofuran-2,3,3,4-tetrol [periplasm]
   Genes: GBDBDDFG_01506 or GBDBDDFG_02784 or GBDBDDFG_03524 or GBDBDDFG_02393

30. cesium transport via diffusion
   caesium(1+) [extracellular space] <=> caesium(1+) [periplasm]
   Genes: GBDBDDFG_02784 or GBDBDDFG_01506 or GBDBDDFG_03524 or GBDBDDFG_02393

31. Adenosylcobalimin transport via ton system (extermal)
   cobamamide [extracellular space] + hydron [periplasm] => cobamamide [periplasm] + hydron [cytosol]
   Genes: GBDBDDFG_02492 and GBDBDDFG_00690 and GBDBDDFG_00689 and GBDBDDFG_04167

32. methylphosphonic acid transport via diffusion (extracellular to periplasm)
   methylphosphonate(1-) [extracellular space] <=> methylphosphonate(1-) [periplasm]
   Genes: GBDBDDFG_02784 or GBDBDDFG_03524 or GBDBDDFG_01506 or GBDBDDFG_02393

33. p-aminobenzoyl glutamate transport via diffusion (extracellular to periplasm)
   N-(4-aminobenzoyl)-L-glutamate [extracellular space] <=> N-(4-aminobenzoyl)-L-glutamate [periplasm]
   Genes: GBDBDDFG_03524 or GBDBDDFG_02393 or GBDBDDFG_01506 or GBDBDDFG_02784

34. 2,3-dihydroxypropane 1-sulfonate transport via diffusion
   3-sulfopropanediol(1-) [extracellular space] <=> 3-sulfopropanediol(1-) [periplasm]
   Genes: GAP

35. sulphoquinovose transport via diffusion
   6-sulfo-alpha-D-quinovose(1-) [extracellular space] <=> 6-sulfo-alpha-D-quinovose(1-) [periplasm]
   Genes: GAP

36. Novobiocin transport via TolC system
   hydron [periplasm] + novobiocin [periplasm] => hydron [cytosol] + novobiocin [extracellular space]
   Genes: (GBDBDDFG_03319 and GBDBDDFG_00662 and GBDBDDFG_01245) or (GBDBDDFG_03319 and GBDBDDFG_00662 and GBDBDDFG_03320)

37. Novobiocin transport via diffusion (extracellular to periplasm)
   novobiocin [extracellular space] <=> novobiocin [periplasm]
   Genes: none (spontaneous)

38. Rifampin transport via TolC system
   hydron [periplasm] + rifampicin [periplasm] => hydron [cytosol] + rifampicin [extracellular space]
   Genes: (GBDBDDFG_03319 and GBDBDDFG_00662 and GBDBDDFG_03320) or (GBDBDDFG_03319 and GBDBDDFG_00662 and GBDBDDFG_01245)

39. Rifampin transport via diffusion (extracellular to periplasm)
   rifampicin [extracellular space] <=> rifampicin [periplasm]
   Genes: none (spontaneous)

Genes: GBDBDDFG_03372, GBDBDDFG_04096, GBDBDDFG_01374, GBDBDDFG_02784, GBDBDDFG_01506, GBDBDDFG_03233, GBDBDDFG_03231, GBDBDDFG_03232, GBDBDDFG_03230, GBDBDDFG_03319, GBDBDDFG_00662, GBDBDDFG_01245, GBDBDDFG_03320, GBDBDDFG_02393, GBDBDDFG_03524, GBDBDDFG_02492, GBDBDDFG_00690, GBDBDDFG_00689, GBDBDDFG_04167, GAP

Subsystem: Transport, Outer Membrane